A KEGG organism pathway
Organism: Streptomyces deccanensis (Prokaryotes > Bacteria > Actinomycetota > Streptomyces) (part 3 of 10)
Projected from a reference pathway through KEGG orthologs, so not all of it need apply to this organism.

Reaction sequence 25:
Step 1: Ammonia <=> L-Glutamine. ATP + L-Glutamate + Ammonia <=> ADP + Orthophosphate + L-Glutamine (R00253, EC 6.3.1.2). Catalysed by glutamine synthetase: L3078_09145, glnA (L3078_12880), L3078_12950, glnA (L3078_13105), L3078_34400, L3078_40770.
Step 2: L-Glutamine <=> Carbamoyl phosphate. 2 ATP + L-Glutamine + HCO3- + H2O <=> 2 ADP + Orthophosphate + L-Glutamate + Carbamoyl phosphate (R00575, EC 6.3.5.5). Catalysed by carbamoyl-phosphate synthase large subunit: carB (L3078_08430); carbamoyl-phosphate synthase small subunit: carA (L3078_08435).
Step 3: Carbamoyl phosphate <=> L-Citrulline. Carbamoyl phosphate + L-Ornithine <=> Orthophosphate + L-Citrulline (R01398, EC 2.1.3.3). Catalysed by ornithine carbamoyltransferase: argF (L3078_34825).
Step 4: L-Citrulline <=> N-(L-Arginino)succinate. ATP + L-Citrulline + L-Aspartate <=> AMP + Diphosphate + N-(L-Arginino)succinate (R01954, EC 6.3.4.5). Catalysed by argininosuccinate synthase: argG (L3078_23830).
Step 5: N-(L-Arginino)succinate <=> L-Arginine. N-(L-Arginino)succinate <=> Fumarate + L-Arginine (R01086, EC 4.3.2.1). Catalysed by argininosuccinate lyase: argH (L3078_08915).
Step 6: L-Arginine <=> CO2 + Ammonia. L-Arginine + 2 H2O <=> L-Ornithine + CO2 + 2 Ammonia (R13308, EC 3.5.3.27). Catalysed by arginine dihydrolase: L3078_07205.

Reaction sequence 26:
Step 1: IMP <=> Xanthosine 5'-phosphate. IMP + NAD+ + H2O <=> Xanthosine 5'-phosphate + NADH + H+ (R01130, EC 1.1.1.205). Catalysed by IMP dehydrogenase: guaB (L3078_28505), L3078_28510.
Step 2: Xanthosine 5'-phosphate <=> GMP. ATP + Xanthosine 5'-phosphate + Ammonia <=> AMP + Diphosphate + GMP (R01230, EC 6.3.5.2). Catalysed by GMP synthase (glutamine-hydrolysing): guaA (L3078_28595). Alternatively: ATP + Xanthosine 5'-phosphate + L-Glutamine + H2O <=> AMP + Diphosphate + GMP + L-Glutamate (R01231, EC 6.3.5.2). Catalysed by GMP synthase (glutamine-hydrolysing): guaA.
Step 3: GMP <=> GDP. ATP + GMP <=> ADP + GDP (R00332, EC 2.7.4.8). Catalysed by guanylate kinase: gmk (L3078_08410).
Step 4: GDP <=> GTP. ATP + GDP <=> ADP + GTP (R00330, EC 2.7.4.6). Catalysed by nucleoside-diphosphate kinase: ndk.

Reaction sequence 27:
Step 1: UMP <=> UDP. ATP + UMP <=> ADP + UDP (R00158, EC 2.7.4.22). Catalysed by uridylate kinase: pyrH (L3078_32585).
Step 2: UDP <=> UTP. ATP + UDP <=> ADP + UTP (R00156, EC 2.7.4.6). Catalysed by nucleoside-diphosphate kinase: ndk.
Step 3: UTP <=> CTP. ATP + UTP + Ammonia <=> ADP + Orthophosphate + CTP (R00571, EC 6.3.4.2). Catalysed by CTP synthase: L3078_10275. Alternatively: ATP + UTP + L-Glutamine + H2O <=> ADP + Orthophosphate + CTP + L-Glutamate (R00573, EC 6.3.4.2). Catalysed by CTP synthase: L3078_10275.
Step 4: CTP <=> CDP. ATP + CDP <=> ADP + CTP (R00570, EC 2.7.4.6). Catalysed by nucleoside-diphosphate kinase: ndk.

Reaction sequence 28:
Step 1: L-Aspartate <=> 4-Phospho-L-aspartate. Reaction R00480 (L3078_25850), as in step 1 of reaction sequence 9.
Step 2: 4-Phospho-L-aspartate <=> L-Aspartate 4-semialdehyde. Reaction R02291 (L3078_15940, L3078_25855), as in step 2 of reaction sequence 9.
Step 3: L-Aspartate 4-semialdehyde <=> L-2,4-Diaminobutanoate. L-Glutamate + L-Aspartate 4-semialdehyde <=> 2-Oxoglutarate + L-2,4-Diaminobutanoate (R06977, EC 2.6.1.76). Catalysed by diaminobutyrate-2-oxoglutarate transaminase: L3078_05845, ectB (L3078_10840), L3078_33425.
Step 4: L-2,4-Diaminobutanoate <=> N(gamma)-Acetyldiaminobutyrate. L-2,4-Diaminobutanoate + Acetyl-CoA <=> N(gamma)-Acetyldiaminobutyrate + CoA (R06978, EC 2.3.1.178). Catalysed by L-2,4-diaminobutyric acid acetyltransferase: ectA (L3078_10835).
Step 5: N(gamma)-Acetyldiaminobutyrate <=> Ectoine. N(gamma)-Acetyldiaminobutyrate <=> H2O + Ectoine (R06979, EC 4.2.1.108). Catalysed by L-ectoine synthase: L3078_10845.

Reaction sequence 29:
Step 1: L-Aspartate <=> Iminoaspartate. L-Aspartate + Oxygen <=> Iminoaspartate + Hydrogen peroxide (R00481, EC 1.4.3.16). Catalysed by L-aspartate oxidase: L3078_26725.
Step 2: Iminoaspartate <=> Quinolinate. Quinolinate + 2 H2O + Orthophosphate <=> Iminoaspartate + Glycerone phosphate (R04292, EC 2.5.1.72). Catalysed by quinolinate synthase: nadA (L3078_12680).
Step 3: Quinolinate <=> Nicotinate D-ribonucleotide. Nicotinate D-ribonucleotide + Diphosphate + CO2 <=> Quinolinate + 5-Phospho-alpha-D-ribose 1-diphosphate (R03348, EC 2.4.2.19). Catalysed by nicotinate-nucleotide pyrophosphorylase (carboxylating): nadC (L3078_26730).
Step 4: Nicotinate D-ribonucleotide <=> Deamino-NAD+. ATP + Nicotinate D-ribonucleotide <=> Diphosphate + Deamino-NAD+ (R03005, EC 2.7.7.18). Catalysed by nicotinate-nucleotide adenylyltransferase: nadD (L3078_15610).
Step 5: Deamino-NAD+ <=> NAD+. ATP + Deamino-NAD+ + L-Glutamine + H2O <=> AMP + Diphosphate + NAD+ + L-Glutamate (R00257, EC 6.3.5.1). Catalysed by NAD+ synthase (glutamine-hydrolysing): L3078_13125.

Reaction sequence 30:
Step 1: L-Valine <=> 3-Methyl-2-oxobutanoic acid. Reaction R01214 (L3078_08770, L3078_32145), as in step 5 of reaction sequence 4.
Step 2: 3-Methyl-2-oxobutanoic acid <=> 2-Dehydropantoate. 5,10-Methylenetetrahydrofolate + 3-Methyl-2-oxobutanoic acid + H2O <=> Tetrahydrofolate + 2-Dehydropantoate (R01226, EC 2.1.2.11). Catalysed by 3-methyl-2-oxobutanoate hydroxymethyltransferase: panB (L3078_13155).
Step 3: 2-Dehydropantoate <=> (R)-Pantoate. (R)-Pantoate + NADP+ <=> 2-Dehydropantoate + NADPH + H+ (R02472, EC 1.1.1.169). Catalysed by 2-dehydropantoate 2-reductase: L3078_13950, L3078_37965.
Step 4: New starting compound: L-Aspartate <=> beta-Alanine. L-Aspartate <=> beta-Alanine + CO2 (R00489, EC 4.1.1.11, 4.1.1.15). Catalysed by aspartate 1-decarboxylase: L3078_39610; glutamate decarboxylase: L3078_26565.
Step 5: (R)-Pantoate + beta-Alanine <=> Pantothenate. ATP + (R)-Pantoate + beta-Alanine <=> AMP + Diphosphate + Pantothenate (R02473, EC 6.3.2.1). Catalysed by pantoate--beta-alanine ligase: panC (L3078_26720).

Reaction sequence 31:
Step 1: Pantothenate <=> D-4'-Phosphopantothenate. ATP + Pantothenate <=> ADP + D-4'-Phosphopantothenate (R03018, EC 2.7.1.33). Catalysed by type I pantothenate kinase: coaA (L3078_28320); type III pantothenate kinase: L3078_26735.
Step 2: D-4'-Phosphopantothenate <=> (R)-4'-Phosphopantothenoyl-L-cysteine. CTP + D-4'-Phosphopantothenate + L-Cysteine <=> CMP + Diphosphate + (R)-4'-Phosphopantothenoyl-L-cysteine (R04231, EC 6.3.2.5). Catalysed by phosphopantothenoylcysteine decarboxylase / phosphopantothenate---cysteine ligase: coaBC (L3078_08400).
Step 3: (R)-4'-Phosphopantothenoyl-L-cysteine <=> Pantetheine 4'-phosphate. (R)-4'-Phosphopantothenoyl-L-cysteine <=> Pantetheine 4'-phosphate + CO2 (R03269, EC 4.1.1.36). Catalysed by phosphopantothenoylcysteine decarboxylase / phosphopantothenate---cysteine ligase: coaBC.
Step 4: Pantetheine 4'-phosphate <=> Dephospho-CoA. ATP + Pantetheine 4'-phosphate <=> Diphosphate + Dephospho-CoA (R03035, EC 2.7.7.3). Catalysed by pantetheine-phosphate adenylyltransferase: coaD (L3078_32375).
Step 5: Dephospho-CoA <=> CoA. ATP + Dephospho-CoA <=> ADP + CoA (R00130, EC 2.7.1.24). Catalysed by dephospho-CoA kinase: coaE (L3078_11750).

Reaction sequence 32:
Step 1: Pimeloyl-[acyl-carrier protein] <=> 8-Amino-7-oxononanoate. Pimeloyl-[acyl-carrier protein] + L-Alanine <=> 8-Amino-7-oxononanoate + Acyl-carrier protein + CO2 (R10124, EC 2.3.1.47). Catalysed by 8-amino-7-oxononanoate synthase: L3078_07315.
Step 2: New starting compound: Pimeloyl-CoA <=> 8-Amino-7-oxononanoate. Pimeloyl-CoA + L-Alanine <=> 8-Amino-7-oxononanoate + CoA + CO2 (R03210, EC 2.3.1.47). Catalysed by 8-amino-7-oxononanoate synthase: L3078_07315.
Step 3: 8-Amino-7-oxononanoate <=> 7,8-Diaminononanoate. S-Adenosyl-L-methionine + 8-Amino-7-oxononanoate <=> S-Adenosyl-4-methylthio-2-oxobutanoate + 7,8-Diaminononanoate (R03231, EC 2.6.1.62). Catalysed by adenosylmethionine---8-amino-7-oxononanoate aminotransferase: L3078_07325.
Step 4: 7,8-Diaminononanoate <=> Dethiobiotin. ATP + 7,8-Diaminononanoate + CO2 <=> ADP + Orthophosphate + Dethiobiotin (R03182, EC 6.3.3.3). Catalysed by dethiobiotin synthetase: bioD (L3078_07330).
Step 5: Dethiobiotin <=> Biotin. Dethiobiotin + Sulfur donor + 2 S-Adenosyl-L-methionine + 2 e- + 2 H+ <=> Biotin + 2 L-Methionine + 2 5'-Deoxyadenosine (R01078, EC 2.8.1.6). Catalysed by biotin synthase: bioB (L3078_07320).

Reaction sequence 33:
Step 1: Sulfate <=> Adenylyl sulfate. ATP + Sulfate <=> Diphosphate + Adenylyl sulfate (R00529, EC 2.7.7.4). Catalysed by sulfate adenylyltransferase subunit 1: L3078_35730; sulfate adenylyltransferase subunit 2: cysD (L3078_35735).
Step 2: Adenylyl sulfate <=> 3'-Phosphoadenylyl sulfate. ATP + Adenylyl sulfate <=> ADP + 3'-Phosphoadenylyl sulfate (R00509, EC 2.7.1.25). Catalysed by adenylylsulfate kinase: cysC (L3078_34845), cysC (L3078_35740).
Step 3: 3'-Phosphoadenylyl sulfate <=> Sulfite. Thioredoxin + 3'-Phosphoadenylyl sulfate <=> Thioredoxin disulfide + Sulfite + Adenosine 3',5'-bisphosphate (R02021, EC 1.8.4.8). Catalysed by phosphoadenosine phosphosulfate reductase: L3078_35745.
Step 4: Sulfite <=> Hydrogen sulfide. Hydrogen sulfide + 3 NADP+ + 3 H2O <=> Sulfite + 3 NADPH + 3 H+ (R00858, EC 1.8.1.2). Catalysed by sulfite reductase (NADPH) flavoprotein alpha-component: L3078_24430, L3078_34715. Alternatively: Hydrogen sulfide + 6 Oxidized ferredoxin + 3 H2O <=> Sulfite + 6 Reduced ferredoxin + 6 H+ (R00859, EC 1.8.7.1). Catalysed by sulfite reductase (ferredoxin): L3078_35755.

Reaction sequence 34:
Step 1: Choline <=> Betaine aldehyde. Choline + Acceptor <=> Betaine aldehyde + Reduced acceptor (R01025, EC 1.1.99.1). Catalysed by choline dehydrogenase: betA (L3078_42305). Alternatively: Choline + Oxygen <=> Betaine aldehyde + Hydrogen peroxide (R01022, EC 1.1.3.17). Catalysed by choline oxidase: L3078_08055.
Step 2: Betaine aldehyde <=> Betaine. Betaine aldehyde + NAD+ + H2O <=> Betaine + NADH + 2 H+ (R02565, EC 1.2.1.8). Catalysed by betaine-aldehyde dehydrogenase: L3078_08045, L3078_32660, L3078_32710, L3078_42320. Alternatively: Betaine aldehyde + NADP+ + H2O <=> Betaine + NADPH + 2 H+ (R02566, EC 1.2.1.8). Catalysed by betaine-aldehyde dehydrogenase: L3078_08045, L3078_32660, L3078_32710, L3078_42320. Alternatively: Betaine aldehyde + Oxygen + H2O <=> Betaine + Hydrogen peroxide (R08211, EC 1.1.3.17). Catalysed by choline oxidase: L3078_08055.

Reaction sequence 35:
Step 1: L-Glutamate <=> 4-Aminobutanoate. L-Glutamate <=> 4-Aminobutanoate + CO2 (R00261, EC 4.1.1.15). Catalysed by glutamate decarboxylase: L3078_26565.
Step 2: 4-Aminobutanoate <=> Succinate semialdehyde. 4-Aminobutanoate + 2-Oxoglutarate <=> Succinate semialdehyde + L-Glutamate (R01648, EC 2.6.1.19). Catalysed by 4-aminobutyrate aminotransferase: L3078_36605, L3078_37350; 4-aminobutyrate aminotransferase / (S)-3-amino-2-methylpropionate transaminase / 5-aminovalerate transaminase: gabT (L3078_32750).
Step 3: Succinate semialdehyde <=> Succinate. Succinate semialdehyde + NAD+ + H2O <=> Succinate + NADH + H+ (R00713, EC 1.2.1.16). Catalysed by succinate-semialdehyde dehydrogenase / glutarate-semialdehyde dehydrogenase: L3078_07115, L3078_28575, L3078_36655. Alternatively: Succinate semialdehyde + NADP+ + H2O <=> Succinate + NADPH + H+ (R00714, EC 1.2.1.16, 1.2.1.79). Catalysed by succinate-semialdehyde dehydrogenase / glutarate-semialdehyde dehydrogenase: L3078_07115, L3078_28575, L3078_36655.

Reaction sequence 36:
Step 1: L-Methionine <=> S-Adenosyl-L-methionine. Orthophosphate + Diphosphate + S-Adenosyl-L-methionine <=> ATP + L-Methionine + H2O (R00177, EC 2.5.1.6). Catalysed by S-adenosylmethionine synthetase: metK (L3078_08395), metK (L3078_20625).
Step 2: S-Adenosyl-L-methionine <=> S-Adenosyl-L-homocysteine. S-Adenosyl-L-methionine + DNA cytosine <=> S-Adenosyl-L-homocysteine + 5-Methylcytosine in DNA (R04858, EC 2.1.1.37). Catalysed by DNA (cytosine-5)-methyltransferase 1: L3078_03960, L3078_17365, L3078_33880.
Step 3: S-Adenosyl-L-homocysteine <=> L-Homocysteine. S-Adenosyl-L-homocysteine + H2O <=> Adenosine + L-Homocysteine (R00192, EC 3.13.2.1). Catalysed by adenosylhomocysteinase: ahcY (L3078_18420).
Step 4: L-Serine + L-Homocysteine <=> L-Cystathionine. L-Serine + L-Homocysteine <=> L-Cystathionine + H2O (R01290, EC 4.2.1.22). Catalysed by cystathionine beta-synthase: L3078_18725.

Reaction sequence 37:
Step 1: IMP <=> N6-(1,2-Dicarboxyethyl)-AMP. GTP + IMP + L-Aspartate <=> GDP + Orthophosphate + N6-(1,2-Dicarboxyethyl)-AMP (R01135, EC 6.3.4.4). Catalysed by adenylosuccinate synthase: L3078_25720.
Step 2: N6-(1,2-Dicarboxyethyl)-AMP <=> AMP. N6-(1,2-Dicarboxyethyl)-AMP <=> Fumarate + AMP (R01083, EC 4.3.2.2). Catalysed by adenylosuccinate lyase: purB.
Step 3: AMP <=> ADP. ATP + AMP <=> 2 ADP (R00127, EC 2.7.4.3). Catalysed by adenylate kinase: L3078_28250.
Step 4: ADP <=> ATP. ATP + NDP <=> ADP + Nucleoside triphosphate (R00331, EC 2.7.4.6). Catalysed by nucleoside-diphosphate kinase: ndk.

Reaction sequence 38:
Step 1: alpha-D-Glucose <=> alpha-D-Glucose 6-phosphate. Reaction R01786 (L3078_05050, L3078_12495, L3078_20805, L3078_37210), as in step 1 of reaction sequence 6. Alternatively: Reaction R02189 (L3078_29885), as in step 1 of reaction sequence 6.
Step 2: alpha-D-Glucose 6-phosphate <=> D-Glucose 1-phosphate. D-Glucose 1-phosphate <=> alpha-D-Glucose 6-phosphate (R00959, EC 5.4.2.2). Catalysed by phosphoglucomutase: pgm (L3078_42700).
Step 3: D-Glucose 1-phosphate <=> UDP-glucose. UTP + D-Glucose 1-phosphate <=> Diphosphate + UDP-glucose (R00289, EC 2.7.7.9). Catalysed by UTP--glucose-1-phosphate uridylyltransferase: L3078_02010, galU (L3078_19340).

Reaction sequence 39:
Step 1: Glycine + Lipoylprotein <=> [Protein]-S8-aminomethyldihydrolipoyllysine + CO2 (R03425, EC 1.4.4.2). Catalysed by glycine cleavage system P protein (glycine dehydrogenase): gcvP (L3078_07895).
Step 2: [Protein]-S8-aminomethyldihydrolipoyllysine + Tetrahydrofolate <=> Dihydrolipoylprotein + 5,10-Methylenetetrahydrofolate + Ammonia (R04125, EC 2.1.2.10). Catalysed by glycine cleavage system T protein (aminomethyltransferase): gcvT (L3078_31880).
Step 3: Dihydrolipoylprotein <=> Lipoylprotein. Dihydrolipoylprotein + NAD+ <=> Lipoylprotein + NADH + H+ (R03815, EC 1.8.1.4). Catalysed by dihydrolipoyl dehydrogenase: lpdA.
Step 4: From the substrate of step 2: Glycine + Tetrahydrofolate <=> Ammonia + 5,10-Methylenetetrahydrofolate. Glycine + Tetrahydrofolate + NAD+ <=> 5,10-Methylenetetrahydrofolate + Ammonia + CO2 + NADH + H+ (R01221, EC 1.4.1.27). Catalysed by glycine cleavage system P protein (glycine dehydrogenase): gcvP; dihydrolipoyl dehydrogenase: lpdA; glycine cleavage system T protein (aminomethyltransferase): gcvT; glycine cleavage system H protein: gcvH (L3078_31875).

Reaction sequence 40:
Step 1: D-Galactose <=> alpha-D-Galactose (R10619, EC 5.1.3.3). Catalysed by aldose 1-epimerase: L3078_14155, L3078_14290, L3078_25595.
Step 2: alpha-D-Galactose <=> alpha-D-Galactose 1-phosphate. ATP + alpha-D-Galactose <=> ADP + alpha-D-Galactose 1-phosphate (R01092, EC 2.7.1.6). Catalysed by galactokinase: galK (L3078_19005).
Step 3: alpha-D-Galactose 1-phosphate + UDP-glucose <=> UDP-alpha-D-galactose + D-Glucose 1-phosphate. UDP-glucose + alpha-D-Galactose 1-phosphate <=> D-Glucose 1-phosphate + UDP-alpha-D-galactose (R00955, EC 2.7.7.12). Catalysed by UDPglucose--hexose-1-phosphate uridylyltransferase: galT (L3078_19015).
Step 4: UDP-alpha-D-galactose <=> UDP-glucose. UDP-glucose <=> UDP-alpha-D-galactose (R00291, EC 5.1.3.2). Catalysed by UDP-glucose 4-epimerase: galE (L3078_18210), galE (L3078_19010), L3078_26965, L3078_34495, galE (L3078_38970).

Reaction sequence 41:
Step 1: 3-Methyl-2-oxobutanoic acid + Acetyl-CoA <=> alpha-Isopropylmalate. alpha-Isopropylmalate + CoA <=> Acetyl-CoA + 3-Methyl-2-oxobutanoic acid + H2O (R01213, EC 2.3.3.13). Catalysed by 2-isopropylmalate synthase: leuA (L3078_15190), cimA (L3078_32150).
Step 2: alpha-Isopropylmalate => (2R,3S)-3-Isopropylmalate. alpha-Isopropylmalate <=> 2-Isopropylmaleate + H2O (R03968, EC 4.2.1.33). Catalysed by 3-isopropylmalate/(R)-2-methylmalate dehydratase large subunit: leuC (L3078_32280); 3-isopropylmalate/(R)-2-methylmalate dehydratase small subunit: leuD (L3078_32285). Then: (2R,3S)-3-Isopropylmalate <=> 2-Isopropylmaleate + H2O (R04001, EC 4.2.1.33). Catalysed by 3-isopropylmalate/(R)-2-methylmalate dehydratase large subunit: leuC; 3-isopropylmalate/(R)-2-methylmalate dehydratase small subunit: leuD.
Step 3: (2R,3S)-3-Isopropylmalate <=> 4-Methyl-2-oxopentanoate. (2R,3S)-3-Isopropylmalate + NAD+ <=> (2S)-2-Isopropyl-3-oxosuccinate + NADH + H+ (R04426, EC 1.1.1.85). Catalysed by 3-isopropylmalate dehydrogenase: L3078_00440, L3078_32140. Then: 4-Methyl-2-oxopentanoate + CO2 <=> (2S)-2-Isopropyl-3-oxosuccinate (R01652). Non-enzymatic.

Reaction sequence 42:
Step 1: Octanoyl-[acp] <=> [Lipoyl-carrier protein E2]-N6-octanoyl-L-lysine. Octanoyl-[acp] + Lipoyl-carrier protein E2 <=> [Lipoyl-carrier protein E2]-N6-octanoyl-L-lysine + Acyl-carrier protein (R12427, EC 2.3.1.181). Catalysed by lipoyl(octanoyl) transferase: lipB (L3078_12855).
Step 2: [Lipoyl-carrier protein E2]-N6-octanoyl-L-lysine <=> Enzyme N6-(dihydrolipoyl)lysine. [Lipoyl-carrier protein E2]-N6-octanoyl-L-lysine + [Fe-S] cluster scaffold protein carrying a [4Fe-4S]2+ cluster + 2 S-Adenosyl-L-methionine + 2 Reduced [2Fe-2S] ferredoxin + 8 H+ <=> Enzyme N6-(dihydrolipoyl)lysine + [Fe-S] cluster scaffold protein + 2 Hydrogen sulfide + 4 Fe2+ + 2 L-Methionine + 2 5'-Deoxyadenosine + 2 Oxidized [2Fe-2S] ferredoxin (R12423, EC 2.8.1.8). Catalysed by lipoyl synthase: lipA (L3078_12860).
Step 3: From the substrate of step 1: Octanoyl-[acp] <=> [Glycine cleavage system H]-N6-octanoyl-L-lysine. Octanoyl-[acp] + Glycine cleavage system H <=> [Glycine cleavage system H]-N6-octanoyl-L-lysine + Acyl-carrier protein (R12428, EC 2.3.1.181). Catalysed by lipoyl(octanoyl) transferase: lipB.
Step 4: [Glycine cleavage system H]-N6-octanoyl-L-lysine <=> Dihydrolipoylprotein. [Glycine cleavage system H]-N6-octanoyl-L-lysine + [Fe-S] cluster scaffold protein carrying a [4Fe-4S]2+ cluster + 2 S-Adenosyl-L-methionine + 2 Reduced [2Fe-2S] ferredoxin + 8 H+ <=> Dihydrolipoylprotein + [Fe-S] cluster scaffold protein + 2 Hydrogen sulfide + 4 Fe2+ + 2 L-Methionine + 2 5'-Deoxyadenosine + 2 Oxidized [2Fe-2S] ferredoxin (R12424, EC 2.8.1.8). Catalysed by lipoyl synthase: lipA.

Reaction sequence 43:
Step 1: L-Ornithine <=> L-Glutamate 5-semialdehyde. L-Ornithine + 2-Oxoglutarate <=> L-Glutamate 5-semialdehyde + L-Glutamate (R00667, EC 2.6.1.13). Catalysed by ornithine--oxo-acid transaminase: rocD (L3078_07210), L3078_39055.
Step 2: L-Glutamate 5-semialdehyde <=> (S)-1-Pyrroline-5-carboxylate. L-Glutamate 5-semialdehyde <=> (S)-1-Pyrroline-5-carboxylate + H2O (R03314). Non-enzymatic.
Step 3: (S)-1-Pyrroline-5-carboxylate <=> L-Proline. L-Proline + NAD+ <=> (S)-1-Pyrroline-5-carboxylate + NADH + H+ (R01248, EC 1.5.1.2). Catalysed by pyrroline-5-carboxylate reductase: proC (L3078_26910). Alternatively: L-Proline + NADP+ <=> (S)-1-Pyrroline-5-carboxylate + NADPH + H+ (R01251, EC 1.5.1.2). Catalysed by pyrroline-5-carboxylate reductase: proC.
Step 4: L-Proline <=> (S)-1-Pyrroline-5-carboxylate. L-Proline + Quinone <=> (S)-1-Pyrroline-5-carboxylate + Hydroquinone (R01253, EC 1.5.5.2). Catalysed by proline dehydrogenase: L3078_32125.

Reaction sequence 44:
Step 1: 3-Phospho-D-glycerate <=> 3-Phosphonooxypyruvate. 3-Phospho-D-glycerate + NAD+ <=> 3-Phosphonooxypyruvate + NADH + H+ (R01513, EC 1.1.1.95). Catalysed by D-3-phosphoglycerate dehydrogenase / 2-oxoglutarate reductase: L3078_17235, serA (L3078_32080), L3078_43650.
Step 2: 3-Phosphonooxypyruvate <=> O-Phospho-L-serine. O-Phospho-L-serine + 2-Oxoglutarate <=> 3-Phosphonooxypyruvate + L-Glutamate (R04173, EC 2.6.1.52). Catalysed by phosphoserine aminotransferase: serC (L3078_20205).
Step 3: O-Phospho-L-serine <=> L-Serine. O-Phospho-L-serine + H2O <=> L-Serine + Orthophosphate (R00582, EC 3.1.3.3). Catalysed by phosphoserine phosphatase: serB (L3078_10455).

Reaction sequence 45:
Step 1: Dimethylallyl diphosphate + Isopentenyl diphosphate <=> Geranyl diphosphate. Dimethylallyl diphosphate + Isopentenyl diphosphate <=> Diphosphate + Geranyl diphosphate (R01658, EC 2.5.1.1). Catalysed by geranylgeranyl diphosphate synthase, type I: L3078_30745, L3078_39025, L3078_39295, L3078_42640, L3078_42670.
Step 2: Geranyl diphosphate + Isopentenyl diphosphate <=> trans,trans-Farnesyl diphosphate. Geranyl diphosphate + Isopentenyl diphosphate <=> Diphosphate + trans,trans-Farnesyl diphosphate (R02003, EC 2.5.1.10). Catalysed by geranylgeranyl diphosphate synthase, type I: L3078_30745, L3078_39025, L3078_39295, L3078_42640, L3078_42670.
Step 3: trans,trans-Farnesyl diphosphate + Isopentenyl diphosphate <=> Geranylgeranyl diphosphate. trans,trans-Farnesyl diphosphate + Isopentenyl diphosphate <=> Diphosphate + Geranylgeranyl diphosphate (R02061, EC 2.5.1.29). Catalysed by geranylgeranyl diphosphate synthase, type I: L3078_30745, L3078_39025, L3078_39295, L3078_42640, L3078_42670.

Reaction sequence 46:
Step 1: L-Glutamate <=> L-Glutamyl 5-phosphate. ATP + L-Glutamate <=> ADP + L-Glutamyl 5-phosphate (R00239, EC 2.7.2.11). Catalysed by glutamate 5-kinase: proB (L3078_15650).
Step 2: L-Glutamyl 5-phosphate <=> L-Glutamate 5-semialdehyde. L-Glutamate 5-semialdehyde + Orthophosphate + NADP+ <=> L-Glutamyl 5-phosphate + NADPH + H+ (R03313, EC 1.2.1.41). Catalysed by glutamate-5-semialdehyde dehydrogenase: L3078_15640.
Step 3: L-Glutamate 5-semialdehyde <=> (S)-1-Pyrroline-5-carboxylate. L-Glutamate 5-semialdehyde <=> (S)-1-Pyrroline-5-carboxylate + H2O (R03314). Non-enzymatic.
Step 4: (S)-1-Pyrroline-5-carboxylate <=> L-Proline. Reaction R01251 (proC), as in step 3 of reaction sequence 43.

Reaction sequence 47:
Step 1: Propanoyl-CoA <=> (S)-Methylmalonyl-CoA. ATP + Propanoyl-CoA + HCO3- <=> ADP + Orthophosphate + (S)-Methylmalonyl-CoA (R01859, EC 6.4.1.3). Catalysed by propionyl-CoA carboxylase beta subunit: L3078_06890; acetyl-CoA/propionyl-CoA/long-chain acyl-CoA carboxylase, biotin carboxylase, biotin carboxyl carrier protein: L3078_05725, L3078_20565, L3078_29285; propionyl-CoA/long-chain acyl-CoA carboxylase carboxyl transferase subunit: L3078_05710, L3078_29305; acyl-CoA carboxylase epsilon subunit: L3078_29300.
Step 2: (S)-Methylmalonyl-CoA <=> (R)-Methylmalonyl-CoA. (R)-Methylmalonyl-CoA <=> (S)-Methylmalonyl-CoA (R02765, EC 5.1.99.1). Catalysed by methylmalonyl-CoA/ethylmalonyl-CoA epimerase: mce (L3078_31400).
Step 3: (R)-Methylmalonyl-CoA <=> Succinyl-CoA (R00833, EC 5.4.99.2). Catalysed by methylmalonyl-CoA mutase: scpA (L3078_34915), L3078_34920; methylmalonyl-CoA mutase, N-terminal domain: L3078_05705, L3078_29055.

Reaction sequence 48:
Step 1: Pyruvate + Thiamin diphosphate => 2-(alpha-Hydroxyethyl)thiamine diphosphate. Pyruvate + Thiamin diphosphate <=> 2-(alpha-Hydroxyethyl)thiamine diphosphate + CO2 (R00014, EC 1.2.4.1, 2.2.1.6). Catalysed by pyruvate dehydrogenase E1 component: aceE (L3078_12805), aceE (L3078_14060); acetolactate synthase I/II/III large subunit: L3078_16790, L3078_32065, L3078_40040; acetolactate synthase I/III small subunit: ilvN.
Step 2: 2-(alpha-Hydroxyethyl)thiamine diphosphate + Enzyme N6-(lipoyl)lysine <=> [Dihydrolipoyllysine-residue acetyltransferase] S-acetyldihydrolipoyllysine + Thiamin diphosphate (R03270, EC 1.2.4.1). Catalysed by pyruvate dehydrogenase E1 component: aceE.
Step 3: [Dihydrolipoyllysine-residue acetyltransferase] S-acetyldihydrolipoyllysine => Acetyl-CoA + Enzyme N6-(dihydrolipoyl)lysine. Acetyl-CoA + Enzyme N6-(dihydrolipoyl)lysine <=> CoA + [Dihydrolipoyllysine-residue acetyltransferase] S-acetyldihydrolipoyllysine (R02569, EC 2.3.1.12). Catalysed by pyruvate dehydrogenase E2 component (dihydrolipoyllysine-residue acetyltransferase): L3078_00755, L3078_01165, sucB (L3078_12795).
* Alternative to steps 1-3: Pyruvate <=> Acetyl-CoA. Pyruvate + CoA + NAD+ <=> Acetyl-CoA + CO2 + NADH + H+ (R00209, EC 1.2.1.104). Catalysed by pyruvate dehydrogenase E1 component: aceE; dihydrolipoyl dehydrogenase: lpdA; pyruvate dehydrogenase E2 component (dihydrolipoyllysine-residue acetyltransferase): L3078_00755, L3078_01165, sucB. Alternatively: 2 Reduced ferredoxin + Acetyl-CoA + CO2 + 2 H+ <=> 2 Oxidized ferredoxin + Pyruvate + CoA (R01196, EC 1.2.7.11). Catalysed by 2-oxoglutarate/2-oxoacid ferredoxin oxidoreductase subunit alpha: L3078_27800; 2-oxoglutarate/2-oxoacid ferredoxin oxidoreductase subunit beta: L3078_27795.
Step 4: Enzyme N6-(dihydrolipoyl)lysine <=> Enzyme N6-(lipoyl)lysine. Reaction R07618 (lpdA), as in step 6 of reaction sequence 2.

Reaction sequence 49:
Step 1: Phosphatidylethanolamine <=> Phosphatidyl-N-methylethanolamine. S-Adenosyl-L-methionine + Phosphatidylethanolamine <=> S-Adenosyl-L-homocysteine + Phosphatidyl-N-methylethanolamine (R02056, EC 2.1.1.17). Catalysed by phosphatidylethanolamine/phosphatidyl-N-methylethanolamine N-methyltransferase: L3078_01090.
Step 2: Phosphatidyl-N-methylethanolamine <=> Phosphatidyl-N-dimethylethanolamine. S-Adenosyl-L-methionine + Phosphatidyl-N-methylethanolamine <=> S-Adenosyl-L-homocysteine + Phosphatidyl-N-dimethylethanolamine (R03424, EC 2.1.1.71). Catalysed by phosphatidylethanolamine/phosphatidyl-N-methylethanolamine N-methyltransferase: L3078_01090.
Step 3: Phosphatidyl-N-dimethylethanolamine <=> Phosphatidylcholine. S-Adenosyl-L-methionine + Phosphatidyl-N-dimethylethanolamine <=> S-Adenosyl-L-homocysteine + Phosphatidylcholine (R01320, EC 2.1.1.71). Catalysed by phosphatidylethanolamine/phosphatidyl-N-methylethanolamine N-methyltransferase: L3078_01090.

Reaction sequence 50:
Step 1: Phosphatidate <=> CDP-diacylglycerol. CTP + Phosphatidate <=> Diphosphate + CDP-diacylglycerol (R01799, EC 2.7.7.41). Catalysed by phosphatidate cytidylyltransferase: L3078_32595.
Step 2: CDP-diacylglycerol <=> Phosphatidylserine. CDP-diacylglycerol + L-Serine <=> CMP + Phosphatidylserine (R01800, EC 2.7.8.8). Catalysed by CDP-diacylglycerol---serine O-phosphatidyltransferase: pssA (L3078_37500).
Step 3: Phosphatidylserine <=> Phosphatidylethanolamine. Phosphatidylserine <=> Phosphatidylethanolamine + CO2 (R02055, EC 4.1.1.65). Catalysed by phosphatidylserine decarboxylase: L3078_37505.

Reaction sequence 51:
Step 1: D-Fructose 6-phosphate <=> D-Mannose 6-phosphate. D-Mannose 6-phosphate <=> D-Fructose 6-phosphate (R00772, EC 5.3.1.8). Catalysed by mannose-6-phosphate isomerase: manA (L3078_18430).
Step 2: D-Mannose 6-phosphate <=> D-Mannose 1-phosphate (R01818, EC 5.4.2.8). Catalysed by phosphomannomutase: L3078_18445, L3078_29255; mannose-1-phosphate guanylyltransferase / phosphomannomutase: L3078_07945.
Step 3: D-Mannose 1-phosphate <=> GDP-mannose. GTP + D-Mannose 1-phosphate <=> Diphosphate + GDP-mannose (R00885, EC 2.7.7.13). Catalysed by mannose-1-phosphate guanylyltransferase: L3078_18500; mannose-1-phosphate guanylyltransferase / phosphomannomutase: L3078_07945.

Reaction sequence 52:
Step 1: Acetyl-CoA <=> Acetyl phosphate. Acetyl-CoA + Orthophosphate <=> CoA + Acetyl phosphate (R00230, EC 2.3.1.8). Catalysed by phosphate acetyltransferase: pta (L3078_31530).
Step 2: Acetyl phosphate <=> Acetate. ATP + Acetate <=> ADP + Acetyl phosphate (R00315, EC 2.7.2.1). Catalysed by acetate kinase: L3078_31525.

Reaction sequence 53 (genes listed for only part of it):
Step 1: Acetyl-CoA <=> Pyruvate. Reaction R01196 (L3078_27800, L3078_27795), as in the alternative to steps 1-3 of reaction sequence 48.
Step 2: Pyruvate <=> Phosphoenolpyruvate. ATP + Pyruvate + H2O <=> AMP + Phosphoenolpyruvate + Orthophosphate (R00199, EC 2.7.9.2). Catalysed by pyruvate, water dikinase: L3078_43305. Alternatively: ATP + Pyruvate + Orthophosphate <=> AMP + Phosphoenolpyruvate + Diphosphate (R00206, EC 2.7.9.1). Catalysed by pyruvate, orthophosphate dikinase: L3078_01135, ppdK (L3078_14995), ppdK (L3078_42815).
Step 3: Phosphoenolpyruvate <=> Oxaloacetate. Orthophosphate + Oxaloacetate <=> H2O + Phosphoenolpyruvate + CO2 (R00345, EC 4.1.1.31). Catalysed by phosphoenolpyruvate carboxylase: ppc (L3078_18960).
* Alternative to steps 2-3: Pyruvate <=> Oxaloacetate. ATP + Pyruvate + HCO3- <=> ADP + Orthophosphate + Oxaloacetate (R00344, EC 6.4.1.1). Catalysed by pyruvate carboxylase: L3078_05530.
Step 4: Oxaloacetate <=> (S)-Malate. Reaction R00342 (L3078_28800), as in step 10 of reaction sequence 2.
Step 5: (S)-Malate <=> Fumarate. Reaction R01082 (L3078_29840, L3078_29835), as in step 9 of reaction sequence 2.
Step 6: Fumarate <=> Succinate. Reaction R02164 (sdhA, L3078_29985, L3078_39770, L3078_28975, L3078_29980, L3078_39775, sdhC, L3078_39765, L3078_28985), as in step 8 of reaction sequence 2.
Step 7: Succinate <=> Succinyl-CoA. Reaction R00405 (sucD, sucC), as in step 7 of reaction sequence 2.
Step 8: Succinyl-CoA <=> 2-Oxoglutarate. Reaction R01197 (L3078_27800, L3078_27795), as in the alternative to steps 4-5 of reaction sequence 2.
Step 9: 2-Oxoglutarate <=> Isocitrate. Reaction R00267 (L3078_39540), as in step 3 of reaction sequence 2.
Step 10: Isocitrate <=> cis-Aconitate. Reaction R01900 (acnA), as in step 2 of reaction sequence 2.
Step 11: cis-Aconitate <=> Citrate. Reaction R01325 (acnA), as in step 2 of reaction sequence 2.
Step 12: Citrate <=> (3S)-Citryl-CoA. Reaction R01322. No gene is listed for this step.
Step 13: (3S)-Citryl-CoA <=> Oxaloacetate + Acetyl-CoA. Reaction R00354. No gene is listed for this step.

This pathway is Metabolic pathways - Streptomyces deccanensis.
KEGG pathway sdec01100
